blankName (saracardoso/Metabolic_Models): Linoleate metabolism
Organism: Homo sapiens
29 reactions and 61 genes.

1. MAR02439, EC 1.13.11.45
   linoleate + O2 -> 11-HpODE  (cytosol)
   Evidence: PMID 11686005

2. MAR02440, EC 1.13.11.12, 1.13.11.33
   linoleate + O2 -> 13(S)-HPODE  (cytosol)
   Genes: ALOX15 or ALOX15B

3. MAR02441, EC 1.11.1.9
   13(S)-HPODE + H+ + NADPH -> 13(S)-HODE + H2O + NADP+  (cytosol)
   Genes: GPX7 or PRDX6 or GPX8 or GPX4 or GPX2 or GPX6 or GPX3 or GPX5 or GPX1

4. MAR02442
   13(S)-HPODE + H2O -> 4-hydroperoxy-2-nonenal + nonanoic acid  (cytosol)
   Evidence: PMID 11408659, 11686005 Closed in the default model.

5. MAR02453
   4-hydroperoxy-2-nonenal -> 4-oxo-2-nonenal + H2O  (cytosol)
   Evidence: PMID 11408659, 11686005 Closed in the default model.

6. MAR02443
   13(S)-HPODE + ferricytochrome C + H+ <-> 13-oxy-radical-octadecadienoate + ferrocytochrome C + H2O  (cytosol)

7. MAR02445
   12,13-epoxylinoleic acid-radical <-> 13-oxy-radical-octadecadienoate  (cytosol)
   Evidence: PMID 11742529

8. MAR02447
   12,13-epoxy-9-alkoxy-(10E)-octadecenoate + ferricytochrome C + H2O <-> 12,13-epoxy-9-hydroperoxy-(10E)-octadecenoate + ferrocytochrome C + H+  (cytosol)

9. MAR02446
   12,13-epoxy-9-hydroperoxy-(10E)-octadecenoate + monodehydroascorbate <-> 12,13-epoxylinoleic acid-radical + ascorbate + O2  (cytosol)
   Evidence: PMID 11742529

10. MAR02455, EC 1.14.14.1
   H+ + linoleate + NADPH + O2 -> 9(10)-EpOME + H2O + NADP+  (cytosol)
   Genes: CYP3A43 or CYP2D6 or CYP3A5 or CYP2C18 or CYP2E1 or CYP2J2 or CYP19A1 or CYP1B1 or CYP2C9 or CYP2C8 or CYP1A1 or CYP1A2 or CYP4B1 or CYP2U1 or CYP3A4 or CYP3A7 or CYP2C19 or CYP2S1 or CYP4F11 or CYP4Z1 or CYP4F12 or CYP4X1 or CYP4F8 or CYP2B6 or CYP2F1 or CYP2A13 or CYP2A7 or CYP2A6

11. MAR02459, EC 3.3.2.9, 3.3.2.10
   9(10)-EpOME + H2O <-> 9,10-hydroxyoctadec-12(Z)-enoate  (cytosol)
   Genes: EPHX2 or EPHX1
   Evidence: PMID 10933884

12. MAR02463, EC 2.4.1.17
   10-hydroxy-octadec-(12Z)-enoate-9-beta-D-glucuronide + H+ + UDP <-> 9,10-hydroxyoctadec-12(Z)-enoate + UDP-glucuronate  (cytosol)
   Genes: UGT2B10 or UGT2A3 or UGT2B28 or UGT3A1 or UGT2B4 or UGT1A6 or UGT3A2 or UGT2B7 or UGT2A1 or UGT2B15 or UGT2B17 or UGT2B11 or UGT1A5 or UGT1A9 or UGT1A1 or UGT1A8 or UGT1A10 or UGT1A3 or UGT1A7 or UGT1A4
   Evidence: PMID 10933884

13. MAR02467, EC 2.4.1.17
   12,13-hydroxyoctadec-9(z)-enoate + UDP-glucuronate <-> 12-hydroxy-13-O-D-glucuronoside-octadec-(9Z)-enoate + H+ + UDP  (cytosol)
   Genes: UGT2B10 or UGT2A3 or UGT2B28 or UGT3A1 or UGT2B4 or UGT1A6 or UGT3A2 or UGT2B7 or UGT2A1 or UGT2B15 or UGT2B17 or UGT2B11 or UGT1A5 or UGT1A9 or UGT1A1 or UGT1A8 or UGT1A10 or UGT1A3 or UGT1A7 or UGT1A4
   Evidence: PMID 10933884

14. MAR02469, EC 2.4.1.17
   12,13-hydroxyoctadec-9(z)-enoate + UDP-glucuronate <-> 12-O-D-glucuronoside-13-hydroxyoctadec-(9Z)-enoate + H+ + UDP  (cytosol)
   Genes: UGT2B10 or UGT2A3 or UGT2B28 or UGT3A1 or UGT2B4 or UGT1A6 or UGT3A2 or UGT2B7 or UGT2A1 or UGT2B15 or UGT2B17 or UGT2B11 or UGT1A5 or UGT1A9 or UGT1A1 or UGT1A8 or UGT1A10 or UGT1A3 or UGT1A7 or UGT1A4
   Evidence: PMID 10933884

15. MAR02456, EC 1.14.14.1
   H+ + linoleate + NADPH + O2 -> 9(10)-EpOME + H2O + NADP+  (endoplasmic reticulum)
   Genes: CYP3A43 or CYP2D6 or CYP3A5 or CYP2C18 or CYP2E1 or CYP2J2 or CYP19A1 or CYP1B1 or CYP2C9 or CYP2C8 or CYP1A1 or CYP1A2 or CYP4B1 or CYP2U1 or CYP3A4 or CYP3A7 or CYP2C19 or CYP2S1 or CYP4F11 or CYP4Z1 or CYP4F12 or CYP4X1 or CYP4F8 or CYP2B6 or CYP2F1 or CYP2A13 or CYP2A7 or CYP2A6

16. MAR02460, EC 3.3.2.9, 3.3.2.10
   9(10)-EpOME + H2O <-> 9,10-hydroxyoctadec-12(Z)-enoate  (endoplasmic reticulum)
   Genes: EPHX2 or EPHX1
   Evidence: PMID 10933884

17. MAR02464, EC 2.4.1.17
   9,10-hydroxyoctadec-12(Z)-enoate + UDP-glucuronate -> 10-hydroxy-octadec-(12Z)-enoate-9-beta-D-glucuronide + H+ + UDP  (endoplasmic reticulum)
   Genes: UGT2B10 or UGT2A3 or UGT2B28 or UGT3A1 or UGT2B4 or UGT1A6 or UGT3A2 or UGT2B7 or UGT2A1 or UGT2B15 or UGT2B17 or UGT2B11 or UGT1A5 or UGT1A9 or UGT1A1 or UGT1A8 or UGT1A10 or UGT1A3 or UGT1A7 or UGT1A4
   Evidence: PMID 10933884

18. MAR02457, EC 1.14.14.1
   H+ + linoleate + NADPH + O2 -> 12(13)-EpOME + H2O + NADP+  (cytosol)
   Genes: CYP3A43 or CYP2D6 or CYP3A5 or CYP2C18 or CYP2E1 or CYP2J2 or CYP19A1 or CYP1B1 or CYP2C9 or CYP2C8 or CYP1A1 or CYP1A2 or CYP4B1 or CYP2U1 or CYP3A4 or CYP3A7 or CYP2C19 or CYP2S1 or CYP4F11 or CYP4Z1 or CYP4F12 or CYP4X1 or CYP4F8 or CYP2B6 or CYP2F1 or CYP2A13 or CYP2A7 or CYP2A6

19. MAR02465, EC 3.3.2.9, 3.3.2.10
   12(13)-EpOME + H2O <-> 12,13-hydroxyoctadec-9(z)-enoate  (cytosol)
   Genes: EPHX2 or EPHX1
   Evidence: PMID 10933884

20. MAR02458, EC 1.14.14.1
   H+ + linoleate + NADPH + O2 -> 12(13)-EpOME + H2O + NADP+  (endoplasmic reticulum)
   Genes: CYP3A43 or CYP2D6 or CYP3A5 or CYP2C18 or CYP2E1 or CYP2J2 or CYP19A1 or CYP1B1 or CYP2C9 or CYP2C8 or CYP1A1 or CYP1A2 or CYP4B1 or CYP2U1 or CYP3A4 or CYP3A7 or CYP2C19 or CYP2S1 or CYP4F11 or CYP4Z1 or CYP4F12 or CYP4X1 or CYP4F8 or CYP2B6 or CYP2F1 or CYP2A13 or CYP2A7 or CYP2A6

21. MAR02466, EC 3.3.2.9, 3.3.2.10
   12(13)-EpOME + H2O <-> 12,13-hydroxyoctadec-9(z)-enoate  (endoplasmic reticulum)
   Genes: EPHX2 or EPHX1
   Evidence: PMID 10933884

22. MAR02468, EC 2.4.1.17
   12,13-hydroxyoctadec-9(z)-enoate + UDP-glucuronate -> 12-hydroxy-13-O-D-glucuronoside-octadec-(9Z)-enoate + H+ + UDP  (endoplasmic reticulum)
   Genes: UGT2B10 or UGT2A3 or UGT2B28 or UGT3A1 or UGT2B4 or UGT1A6 or UGT3A2 or UGT2B7 or UGT2A1 or UGT2B15 or UGT2B17 or UGT2B11 or UGT1A5 or UGT1A9 or UGT1A1 or UGT1A8 or UGT1A10 or UGT1A3 or UGT1A7 or UGT1A4
   Evidence: PMID 10933884

23. MAR02470, EC 2.4.1.17
   12,13-hydroxyoctadec-9(z)-enoate + UDP-glucuronate -> 12-O-D-glucuronoside-13-hydroxyoctadec-(9Z)-enoate + H+ + UDP  (endoplasmic reticulum)
   Genes: UGT2B10 or UGT2A3 or UGT2B28 or UGT3A1 or UGT2B4 or UGT1A6 or UGT3A2 or UGT2B7 or UGT2A1 or UGT2B15 or UGT2B17 or UGT2B11 or UGT1A5 or UGT1A9 or UGT1A1 or UGT1A8 or UGT1A10 or UGT1A3 or UGT1A7 or UGT1A4
   Evidence: PMID 10933884

24. MAR02449
   12,13-epoxy-9-alkoxy-(10E)-octadecenoate + H2O -> 9,10-12,13-diepoxy-octadecanoate + hydroxide  (cytosol)
   Evidence: PMID 11686005, 11408659

25. MAR02450
   9,10-12,13-diepoxy-octadecanoate + O2 -> 1-hydroperoxy-8-carboxyoctyl-3,4-epoxynon-(2E)-enyl-ether  (cytosol)
   Evidence: PMID 11686005, 11408659

26. MAR02451
   1-hydroperoxy-8-carboxyoctyl-3,4-epoxynon-(2E)-enyl-ether -> 4-oxo-2-nonenal + azelaic acid + 3 H+  (cytosol)
   Evidence: PMID 11686005, 11408659 Closed in the default model.

27. MAR02452
   1-hydroperoxy-8-carboxyoctyl-3,4-epoxynon-(2E)-enyl-ether <-> 3,4-epoxynonanal + azelaic acid + H+  (cytosol)
   Evidence: PMID 11686005, 11408659

28. MAR02454
   3,4-epoxynonanal <-> 4-hydroxy-2-nonenal  (cytosol)
   Evidence: PMID 11686005, 11408659

29. RE3410C (MAR03830), EC 4.2.1.17
   9,10-12,13-diepoxy-octadecanoate -> 12,13-epoxy-9-alkoxy-(10E)-octadecenoate + H+  (cytosol)
   Evidence: PMID 11408659, 11686005 Closed in the default model.

Genes: ALOX15, ALOX15B, GPX7, PRDX6, GPX8, GPX4, GPX2, GPX6, GPX3, GPX5, GPX1, CYP3A43, CYP2D6, CYP3A5, CYP2C18, CYP2E1, CYP2J2, CYP19A1, CYP1B1, CYP2C9, CYP2C8, CYP1A1, CYP1A2, CYP4B1, CYP2U1, CYP3A4, CYP3A7, CYP2C19, CYP2S1, CYP4F11, CYP4Z1, CYP4F12, CYP4X1, CYP4F8, CYP2B6, CYP2F1, CYP2A13, CYP2A7, CYP2A6, EPHX2, EPHX1, UGT2B10, UGT2A3, UGT2B28, UGT3A1, UGT2B4, UGT1A6, UGT3A2, UGT2B7, UGT2A1, UGT2B15, UGT2B17, UGT2B11, UGT1A5, UGT1A9, UGT1A1, UGT1A8, UGT1A10, UGT1A3, UGT1A7, UGT1A4